AGORA2 Pseudomonas aeruginosa NCMG1179: Tetrahydrobiopterin metabolism
Organism: Pseudomonas aeruginosa NCMG1179
4 reactions and 6 genes.
Reactions are grouped by the subsystem they have in other AGORA2 strains.

1. GTP Cyclohydrolase I (GTPCI), EC 3.5.4.16
   GTP + H2O => 7,8-dihydroneopterin 3-triphosphate(4-) + Formate + H+  (cytoplasm)
   Genes: 1078464.3.2062_1.peg or 1078464.3.4005_1.peg or 1078464.3.4850_2.peg

2. Tetrahydrobiopterin-4A-Carbinolamine Dehydratase (THBPT4ACAMDASE)
   4a-hydroxytetrahydrobiopterin => 6,7-dihydrobiopterin + H2O  (cytoplasm)
   Genes: WP_003085898.1 or NCGM1179_RS05900

3. 6, 7-Dihydropteridine Reductase (DHPR), EC 1.5.1.34
   6,7-dihydrobiopterin + H+ + NADH => NAD+ + 5,6,7,8-tetrahydrobiopterin  (cytoplasm)
   Genes: NCGM1179_RS26570

4. NADPH:6, 7-Dihydropteridine Oxidoreductase Ec:1.5.1.34 (r0398)
   6,7-dihydrobiopterin + H+ + NADPH => NADP+ + 5,6,7,8-tetrahydrobiopterin  (cytoplasm)
   Genes: NCGM1179_RS26570